Cardiolipin Biosynthesis CL(i-15:0/a-17:0/a-21:0/a-25:0) (PW435791)

Organism: Mus musculus
Category: Metabolic
Propagated by homology from PW374884

Description
Cardiolipin (CL) is an important component of the inner mitochondrial membrane where it constitutes about 20% of the total lipid composition. It is essential for the optimal function of numerous enzymes that are involved in mitochondrial energy metabolism (Wikipedia). Cardiolipin biosynthesis occurs mainly in the mitochondria, but there also exists an alternative synthesis route for CDP-diacylglycerol that takes place in the endoplasmic reticulum. This second route may supplement this pathway. All membrane-localized enzymes are coloured dark green in the image. First, dihydroxyacetone phosphate (or glycerone phosphate) from glycolysis is used by the cytosolic enzyme glycerol-3-phosphate dehydrogenase [NAD(+)] to synthesize sn-glycerol 3-phosphate. Second, the mitochondrial outer membrane enzyme glycerol-3-phosphate acyltransferase esterifies an acyl-group to the sn-1 position of sn-glycerol 3-phosphate to form 1-acyl-sn-glycerol 3-phosphate (lysophosphatidic acid or LPA). Third, the enzyme 1-acyl-sn-glycerol-3-phosphate acyltransferase converts LPA into phosphatidic acid (PA or 1,2-diacyl-sn-glycerol 3-phosphate) by esterifying an acyl-group to the sn-2 position of the glycerol backbone. PA is then transferred to the inner mitochondrial membrane to continue cardiolipin synthesis. Fourth, magnesium-dependent phosphatidate cytidylyltransferase catalyzes the conversion of PA into CDP-diacylglycerol. Fifth, CDP-diacylglycerol--glycerol-3-phosphate 3-phosphatidyltransferase synthesizes phosphatidylglycerophosphate (PGP). Sixth, phosphatidylglycerophosphatase and protein-tyrosine phosphatase dephosphorylates PGP to form phosphatidylglycerol (PG). Last, cardiolipin synthase catalyzes the synthesis of cardiolipin by transferring a phosphatidyl group from a second CDP-diacylglycerol to PG. It requires a divalent metal cation cofactor.

Reactions among these elements
1. Dihydroxyacetone phosphate + NADH => Glycerol 3-phosphate + NAD; catalysed by Glycerol-3-phosphate dehydrogenase [NAD(+)], cytoplasmic (Gpd1)
2. Isopentadecanoyl-CoA + Glycerol 3-phosphate => Coenzyme A + LysoPA(i-15:0/0:0); catalysed by Glycerol-3-phosphate acyltransferase

Proteins
Glycerol-3-phosphate dehydrogenase [NAD(+)], cytoplasmic (Gpd1, P13707); Glycerol-3-phosphate dehydrogenase [NAD(+)], cytoplasmic (Gpd1, Q5DTS5); 1-Acyl-sn-glycerol-3-phosphate acyltransferase epsilon (Agpat5, Q9D1E8); 1-acyl-sn-glycerol-3-phosphate acyltransferase epsilon (Agpat5, Q8CGN6); Phosphatidate cytidylyltransferase 2 (Cds2, Q99L43); Phosphatidate cytidylyltransferase 2 (Cds2, Q6NSU1); CDP-diacylglycerol--glycerol-3-phosphate 3-phosphatidyltransferase, mitochondrial (Pgs1, Q8BHF7); CDP-diacylglycerol--glycerol-3-phosphate 3-phosphatidyltransferase, mitochondrial (Pgs1, Q8R4R7); Phosphatidylglycerophosphatase and protein-tyrosine phosphatase 1 (Ptpmt1, Q66GT5); Phosphatidylglycerophosphatase and protein-tyrosine phosphatase 1 (Ptpmt1, Q9D622); Glycerol-3-phosphate acyltransferase; Cardiolipin synthase

Genes in the diagram
Gpam, Crls1

Metabolites
Anteisoheptadecanoyl-CoA; CDP-DG(a-21:0/a-25:0); CDP-DG(i-15:0/a-17:0); Coenzyme A; Cytidine monophosphate; Cytidine triphosphate; Dihydroxyacetone phosphate; Glycerol 3-phosphate; Hydrogen Ion; Isopentadecanoyl-CoA; LysoPA(i-15:0/0:0); NAD; NADH; PG(16:0/16:0); Phosphate; Pyrophosphate; Water